# Inositol phosphate metabolism - Campylobacter jejuni subsp. jejuni R14
KEGG pathway cjer00562
Organism: Campylobacter jejuni subsp. jejuni R14 (Prokaryotes > Bacteria > Campylobacterota > Campylobacter)
Genes are placed on KEGG's reference pathway by orthology. The organism may not use every step.
Class: Metabolism > Carbohydrate metabolism

## Reactions
  1D-myo-Inositol 3-phosphate => myo-Inositol. 1D-myo-Inositol 3-phosphate + H2O <=> myo-Inositol + Orthophosphate (R01187, EC 3.1.3.25). Catalysed by myo-inositol-1(or 4)-monophosphatase: H730_00665.
  Inositol 1-phosphate => myo-Inositol. Inositol 1-phosphate + H2O <=> myo-Inositol + Orthophosphate (R01185, EC 3.1.3.25). Catalysed by myo-inositol-1(or 4)-monophosphatase: H730_00665.
  Glycerone phosphate => D-Glyceraldehyde 3-phosphate. D-Glyceraldehyde 3-phosphate <=> Glycerone phosphate (R01015, EC 5.3.1.1). Catalysed by triosephosphate isomerase (TIM): tpiA (H730_07960).
  myo-Inositol 4-phosphate => myo-Inositol. myo-Inositol 4-phosphate + H2O <=> myo-Inositol + Orthophosphate (R01186, EC 3.1.3.25). Catalysed by myo-inositol-1(or 4)-monophosphatase: H730_00665.
